Phenylobacterium-zucineum (paromita98/RECONSTRUCTION-OF-GENOME-SCALE-METABOLIC-MODEL): NAD salvage pathway I (PNC VI cycle)
Organism: Phenylobacterium zucineum
11 reactions and 3 genes.

1. NAD+ phosphohydrolase, EC 3.6.1.9, 3.6.1.19
   H2O + NAD -> 2 H+ + AMP + Nicotinamide ribonucleotide  (cytosol)
   Genes: NC_011144_1_2481645_2481091

2. ATP:nicotinamide-nucleotide adenylyltransferase, EC 2.7.7.18
   ATP + Nicotinamide ribonucleotide <-> NAD + PPi  (cytosol)

3. NADP+ glycohydrolase, EC 3.2.2.14, 3.2.2.6
   H2O + NADP -> Nicotinamide + ADPribose 2'-phosphate  (cytosol)

4. Nicotinamide amidohydrolase, EC 3.5.1.19
   H2O + Nicotinamide -> NH3 + Niacin  (cytosol)

5. Nicotinate D-ribonucleotide:diphosphate phosphoribosyltransferase, EC 6.3.4.21, 2.4.2.11
   PRPP + Niacin -> PPi + Nicotinate ribonucleotide  (cytosol)
   Genes: NC_011144_1_3658986_3660212 or NC_011144_1_697183_695882

6. ATP:nicotinamide-nucleotide adenylyltransferase, EC 2.7.7.18
   ATP + Nicotinate ribonucleotide <-> PPi + Deamido-NAD  (cytosol)

7. deamido-NAD+:ammonia ligase (AMP-forming), EC 6.3.5.1
   NH3 + ATP + Deamido-NAD -> 2 H+ + NAD + AMP + PPi  (cytosol)

8. Deamido-NAD+:L-glutamine amido-ligase (AMP-forming), EC 6.3.5.1
   H2O + ATP + L-Glutamine + Deamido-NAD -> 2 H+ + NAD + L-Glutamate + AMP + PPi  (cytosol)

9. Deamino-NAD+ nucleotidohydrolase, EC 3.6.1.9, 3.6.1.19
   H2O + Deamido-NAD -> 2 H+ + AMP + Nicotinate ribonucleotide  (cytosol)
   Genes: NC_011144_1_2481645_2481091

10. nicotinic acid mononucleotide pyrophosphorylase, EC 6.3.4.21, 2.4.2.11
   H2O + ATP + PRPP + Niacin -> H+ + ADP + Phosphate + PPi + Nicotinate ribonucleotide  (cytosol)
   Genes: NC_011144_1_3658986_3660212 or NC_011144_1_697183_695882

11. NAD+ glycohydrolase, EC 3.2.2.14, 3.2.2.6
   H2O + NAD -> H+ + Nicotinamide + ADPribose  (cytosol)